# Metabolic pathways - Shigella sonnei Ss046 (part 9 of 9)
KEGG pathway ssn01100
Organism: Shigella sonnei Ss046 (Prokaryotes > Bacteria > Enterobacteria > Shigella)
Derived from the reference map by orthology, which does not show that the pathway is active here.

Further reactions
Nicotinamide D-ribonucleotide <=> NAD+. NAD+ + H2O <=> AMP + Nicotinamide D-ribonucleotide (R00103, EC 3.6.1.22, 3.6.1.9). Catalysed by NAD+ diphosphatase: yjaD; nucleoside triphosphate diphosphatase: mazG.
Nicotinamide D-ribonucleotide <=> NAD+. ATP + Nicotinamide D-ribonucleotide <=> Diphosphate + NAD+ (R00137, EC 2.7.7.1, 2.7.7.18). Catalysed by nicotinate-nucleotide adenylyltransferase: ybeN; HTH-type transcriptional regulator, transcriptional repressor of NAD biosynthesis genes: nadR.
Nicotinamide D-ribonucleotide <=> Nicotinate D-ribonucleotide. Nicotinamide D-ribonucleotide + H2O <=> Nicotinate D-ribonucleotide + Ammonia (R02322, EC 3.5.1.42). Catalysed by nicotinamide-nucleotide amidase: ygaD (SSON_2844).
Nicotinamide-beta-riboside <=> Nicotinamide D-ribonucleotide. ATP + Nicotinamide-beta-riboside <=> ADP + Nicotinamide D-ribonucleotide (R02324, EC 2.7.1.22). Catalysed by HTH-type transcriptional regulator, transcriptional repressor of NAD biosynthesis genes: nadR.
Propane-1,2-diol <=> Propanal. Propane-1,2-diol <=> Propanal + H2O (R02376, EC 4.2.1.28). Catalysed by propanediol dehydratase large subunit: pduC (SSON_2060); propanediol dehydratase medium subunit: pduD (SSON_2061); propanediol dehydratase small subunit: pduE (SSON_2062).
Propane-1-ol <=> Propanal. Propane-1-ol + NAD+ <=> Propanal + NADH + H+ (R02377, EC 1.1.1.202). Catalysed by 1-propanol dehydrogenase: pduQ (SSON_2072).
L-Rhamnose <=> L-Rhamnulose (R02437, EC 5.3.1.14). Catalysed by L-rhamnose isomerase: rhaA (SSON_4073).
L-Rhamnulose <=> L-Rhamnulose 1-phosphate. ATP + L-Rhamnulose <=> ADP + L-Rhamnulose 1-phosphate (R03014, EC 2.7.1.5). Catalysed by rhamnulokinase: rhaB.
L-Rhamnulose 1-phosphate <=> Glycerone phosphate. L-Rhamnulose 1-phosphate <=> Glycerone phosphate + (S)-Lactaldehyde (R02263, EC 4.1.2.19). Catalysed by rhamnulose-1-phosphate aldolase: rhaD.
L-Rhamnonate <=> 2-Dehydro-3-deoxy-L-rhamnonate. L-Rhamnonate <=> 2-Dehydro-3-deoxy-L-rhamnonate + H2O (R03774, EC 4.2.1.90). Catalysed by L-rhamnonate dehydratase: SSON_2308.
2-Dehydro-3-deoxy-L-rhamnonate <=> (S)-Lactaldehyde. 2-Dehydro-3-deoxy-L-rhamnonate <=> (S)-Lactaldehyde + Pyruvate (R02261, EC 4.1.2.53). Catalysed by 2-dehydro-3-deoxy-L-rhamnonate aldolase: SSON_2306.
Deoxycytidine <=> Deoxyuridine. Deoxycytidine + H2O <=> Deoxyuridine + Ammonia (R02485, EC 3.5.4.5). Catalysed by cytidine deaminase: cdd.
Deoxyuridine <=> dUMP. ATP + Deoxyuridine <=> ADP + dUMP (R02099, EC 2.7.1.21). Catalysed by thymidine kinase: tdk.
Deoxyuridine <=> dUMP. dUMP + H2O <=> Deoxyuridine + Orthophosphate (R02102, EC 3.1.3.5, 3.1.3.89, 3.1.3.-). Catalysed by 5'-nucleotidase: nagD; 5'/3'-nucleotidase: surE; 5'-deoxynucleotidase: SSON_2348; pyrimidine 5'-nucleotidase: yjjG; 5'-nucleotidase / UDP-sugar diphosphatase: ushA.
Deoxyuridine <=> Uracil. Deoxyuridine + Orthophosphate <=> Uracil + 2-Deoxy-D-ribose 1-phosphate (R02484, EC 2.4.2.3, 2.4.2.4, 2.4.2.1). Catalysed by uridine phosphorylase: udp; thymidine phosphorylase: deoA; purine-nucleoside phosphorylase: deoD.
(R)-Lactaldehyde <=> Methylglyoxal. (R)-Lactaldehyde + NAD+ <=> Methylglyoxal + NADH + H+ (R02527, EC 1.1.1.79). Catalysed by glyoxylate/hydroxypyruvate reductase: ycdW.
(R)-S-Lactoylglutathione <=> Methylglyoxal. (R)-S-Lactoylglutathione <=> Glutathione + Methylglyoxal (R02530, EC 4.4.1.5). Catalysed by lactoylglutathione lyase: gloA (SSON_1505).
Mannitol <=> D-Mannitol 1-phosphate. Protein N(pi)-phospho-L-histidine + Mannitol <=> Protein histidine + D-Mannitol 1-phosphate (R02704, EC 2.7.1.197). Catalysed by mannitol PTS system EIIA component: cmtB (SSON_3088); mannitol PTS system EIICBA or EIICB component: mtlA (SSON_3809).
beta-D-Fructose 6-phosphate <=> alpha-D-Glucose 6-phosphate. alpha-D-Glucose 6-phosphate <=> beta-D-Fructose 6-phosphate (R02740, EC 5.3.1.9). Catalysed by glucose-6-phosphate isomerase: pgi.
2-Deoxy-D-ribose 1-phosphate <=> 2-Deoxy-D-ribose 5-phosphate (R02749, EC 5.4.2.7). Catalysed by phosphopentomutase: deoB.
2-Deoxy-D-ribose 5-phosphate <=> D-Glyceraldehyde 3-phosphate. 2-Deoxy-D-ribose 5-phosphate <=> D-Glyceraldehyde 3-phosphate + Acetaldehyde (R01066, EC 4.1.2.4). Catalysed by deoxyribose-phosphate aldolase: deoC (SSON_4532).
2-Deoxy-D-ribose 5-phosphate <=> Deoxyribose. 2-Deoxy-D-ribose 5-phosphate + ADP <=> Deoxyribose + ATP (R02750, EC 2.7.1.15). Catalysed by ribokinase: rbsK.
3-Oxoacyl-[acyl-carrier protein] <=> (3R)-3-Hydroxyacyl-[acyl-carrier protein]. (3R)-3-Hydroxyacyl-[acyl-carrier protein] + NADP+ <=> 3-Oxoacyl-[acyl-carrier protein] + NADPH + H+ (R02767, EC 1.1.1.100). Catalysed by 3-oxoacyl-[acyl-carrier protein] reductase: fabG.
(3R)-3-Hydroxyacyl-[acyl-carrier protein] <=> trans-2,3-Dehydroacyl-[acyl-carrier protein]. (3R)-3-Hydroxyacyl-[acyl-carrier protein] <=> trans-2,3-Dehydroacyl-[acyl-carrier protein] + H2O (R10208, EC 4.2.1.59). Catalysed by 3-hydroxyacyl-[acyl-carrier protein] dehydratase / trans-2-decenoyl-[acyl-carrier protein] isomerase: fabA; 3-hydroxyacyl-[acyl-carrier-protein] dehydratase: fabZ.
UDP-N-acetylmuramoyl-L-alanine <=> UDP-N-acetylmuramoyl-L-alanyl-D-glutamate. ATP + UDP-N-acetylmuramoyl-L-alanine + D-Glutamate <=> ADP + Orthophosphate + UDP-N-acetylmuramoyl-L-alanyl-D-glutamate (R02783, EC 6.3.2.9). Catalysed by UDP-N-acetylmuramoylalanine--D-glutamate ligase: murD (SSON_0096).
UDP-N-acetylmuramoyl-L-alanyl-gamma-D-glutamyl-L-lysine <=> UDPMurNAc(oyl-L-Ala-D-gamma-Glu-L-Lys-D-Ala-D-Ala). ATP + UDP-N-acetylmuramoyl-L-alanyl-gamma-D-glutamyl-L-lysine + D-Alanyl-D-alanine <=> ADP + Orthophosphate + UDPMurNAc(oyl-L-Ala-D-gamma-Glu-L-Lys-D-Ala-D-Ala) (R04573, EC 6.3.2.10). Catalysed by UDP-N-acetylmuramoyl-tripeptide--D-alanyl-D-alanine ligase: murF.
UDPMurNAc(oyl-L-Ala-D-gamma-Glu-L-Lys-D-Ala-D-Ala) <=> MurAc(oyl-L-Ala-D-gamma-Glu-L-Lys-D-Ala-D-Ala)-diphospho-undecaprenol. UDPMurNAc(oyl-L-Ala-D-gamma-Glu-L-Lys-D-Ala-D-Ala) + di-trans,poly-cis-Undecaprenyl phosphate <=> UMP + MurAc(oyl-L-Ala-D-gamma-Glu-L-Lys-D-Ala-D-Ala)-diphospho-undecaprenol (R05629, EC 2.7.8.13). Catalysed by phospho-N-acetylmuramoyl-pentapeptide-transferase: mraY.
MurAc(oyl-L-Ala-D-gamma-Glu-L-Lys-D-Ala-D-Ala)-diphospho-undecaprenol <=> Undecaprenyl-diphospho-N-acetylmuramoyl-(N-acetylglucosamine)-L-alanyl-gamma-D-glutamyl-L-lysyl-D-alanyl-D-alanine. MurAc(oyl-L-Ala-D-gamma-Glu-L-Lys-D-Ala-D-Ala)-diphospho-undecaprenol + UDP-N-acetyl-alpha-D-glucosamine <=> Undecaprenyl-diphospho-N-acetylmuramoyl-(N-acetylglucosamine)-L-alanyl-gamma-D-glutamyl-L-lysyl-D-alanyl-D-alanine + UDP (R05662, EC 2.4.1.227). Catalysed by UDP-N-acetylglucosamine--N-acetylmuramyl-(pentapeptide) pyrophosphoryl-undecaprenol N-acetylglucosamine transferase: murG.
XTP <=> Xanthosine 5'-phosphate. XTP + H2O <=> Xanthosine 5'-phosphate + Diphosphate (R02720, EC 3.6.1.66). Catalysed by XTP/dITP diphosphohydrolase: yggV.
L-Sorbose <=> Sorbose 1-phosphate. Protein N(pi)-phospho-L-histidine + L-Sorbose <=> Protein histidine + Sorbose 1-phosphate (R04076, EC 2.7.1.206). Catalysed by sorbose PTS system EIIA component: sorF (SSON_4197); sorbose PTS system EIIC component: sorA (SSON_4195); sorbose PTS system EIID component: sorM (SSON_4194).
Pantetheine <=> Pantetheine 4'-phosphate. ATP + Pantetheine <=> ADP + Pantetheine 4'-phosphate (R02971, EC 2.7.1.33). Catalysed by type I pantothenate kinase: coaA.
UDP-N-acetylmuramoyl-L-alanine <=> UDP-N-acetylmuramate. ATP + UDP-N-acetylmuramate + L-Alanine <=> ADP + Orthophosphate + UDP-N-acetylmuramoyl-L-alanine (R03193, EC 6.3.2.8). Catalysed by UDP-N-acetylmuramate--alanine ligase: murC (SSON_0099).
O-Acetyl-L-homoserine <=> L-Cystathionine. O-Acetyl-L-homoserine + L-Cysteine <=> L-Cystathionine + Acetate (R03217, EC 2.5.1.48). Catalysed by cystathionine gamma-synthase: metB.
3-Hydroxyphenylacetate <=> 3,4-Dihydroxyphenylacetate. 3-Hydroxyphenylacetate + Oxygen + NADH + H+ <=> 3,4-Dihydroxyphenylacetate + NAD+ + H2O (R03299, EC 1.14.14.9). Catalysed by 4-hydroxyphenylacetate 3-monooxygenase: hpaB; flavin reductase (NADH): hpaC.
Pseudouridine <=> Pseudouridine 5'-phosphate. ATP + Pseudouridine <=> ADP + Pseudouridine 5'-phosphate (R03315, EC 2.7.1.83). Catalysed by pseudouridine kinase: yeiC (SSON_2222).
(R)-3-(4-Hydroxyphenyl)lactate <=> 3-(4-Hydroxyphenyl)pyruvate. (R)-3-(4-Hydroxyphenyl)lactate + NAD+ <=> 3-(4-Hydroxyphenyl)pyruvate + NADH + H+ (R03337, EC 1.1.1.237). Catalysed by hydroxycarboxylate dehydrogenase B: ybiC.
(R)-3-(4-Hydroxyphenyl)lactate <=> 3-(4-Hydroxyphenyl)pyruvate. (R)-3-(4-Hydroxyphenyl)lactate + NADP+ <=> 3-(4-Hydroxyphenyl)pyruvate + NADPH + H+ (R03339, EC 1.1.1.237). Catalysed by hydroxycarboxylate dehydrogenase B: ybiC.
3-(2,3-Dihydroxyphenyl)propanoate <=> 2-Hydroxy-6-oxonona-2,4-diene-1,9-dioate. 3-(2,3-Dihydroxyphenyl)propanoate + Oxygen <=> 2-Hydroxy-6-oxonona-2,4-diene-1,9-dioate (R04376, EC 1.13.11.16). Catalysed by 2,3-dihydroxyphenylpropionate 1,2-dioxygenase: mhpB.
2',3'-Cyclic AMP <=> 3'-AMP. 2',3'-Cyclic AMP + H2O <=> 3'-AMP (R03537, EC 3.1.4.16). Catalysed by 2',3'-cyclic-nucleotide 2'-phosphodiesterase / 3'-nucleotidase: cpdB (SSON_4398).
3'-AMP <=> Adenosine. 3'-AMP + H2O <=> Adenosine + Orthophosphate (R01562, EC 3.1.3.6). Catalysed by 2',3'-cyclic-nucleotide 2'-phosphodiesterase / 3'-nucleotidase: cpdB; 5'/3'-nucleotidase: surE.
2',3'-Cyclic UMP <=> 3'-UMP. 2',3'-Cyclic UMP + H2O <=> 3'-UMP (R03538, EC 3.1.4.16). Catalysed by 2',3'-cyclic-nucleotide 2'-phosphodiesterase / 3'-nucleotidase: cpdB.
3'-UMP <=> Uridine. 3'-UMP + H2O <=> Uridine + Orthophosphate (R01877, EC 3.1.3.6). Catalysed by 2',3'-cyclic-nucleotide 2'-phosphodiesterase / 3'-nucleotidase: cpdB; 5'/3'-nucleotidase: surE.
Carbamate <=> Carbamoyl phosphate. ATP + Carbamate <=> ADP + Carbamoyl phosphate (R01395, EC 2.7.2.2, 6.3.5.5). Catalysed by carbamate kinase: yahI, arcC, yqeA; carbamoyl-phosphate synthase large subunit: carB; carbamoyl-phosphate synthase small subunit: carA.
D-Allose 6-phosphate <=> D-Allulose 6-phosphate (R09030, EC 5.3.1.6). Catalysed by ribose 5-phosphate isomerase B: rpiB.
L-Selenocysteine <=> L-Alanine + Hydrogen selenide. L-Selenocysteine + Reduced acceptor <=> Hydrogen selenide + L-Alanine + Acceptor (R03599, EC 4.4.1.16). Catalysed by cysteine desulfurase / selenocysteine lyase: SSON_1476.
Hydrogen selenide <=> Selenophosphoric acid. ATP + Hydrogen selenide + H2O <=> AMP + Selenophosphoric acid + Orthophosphate (R03595, EC 2.7.9.3). Catalysed by selenide, water dikinase: selD (SSON_1391).
Selenophosphoric acid <=> L-Selenocysteinyl-tRNA(Sec). L-Seryl-tRNA(Sec) + Selenophosphoric acid <=> L-Selenocysteinyl-tRNA(Sec) + Orthophosphate (R08219, EC 2.9.1.1). Catalysed by L-seryl-tRNA(Ser) seleniumtransferase: selA (SSON_3817).
Linoleate <=> Phosphatidylcholine. Phosphatidylcholine + H2O <=> 1-Acyl-sn-glycero-3-phosphocholine + Linoleate (R07064, EC 3.1.1.4). Catalysed by phospholipase A1/A2: pldA.
Glutaminyl-tRNA <=> L-Glutamine. ATP + L-Glutamine + tRNA(Gln) <=> AMP + Diphosphate + Glutaminyl-tRNA (R03652, EC 6.1.1.18). Catalysed by glutaminyl-tRNA synthetase: glnS (SSON_0634).
Phylloquinone <=> Phylloquinol. Phylloquinone + NADH + H+ <=> Phylloquinol + NAD+ (R03816, EC 1.6.5.2). Catalysed by NAD(P)H dehydrogenase (quinone): wrbA; NAD(P)H dehydrogenase (quinone): ytfG.
2',3'-Cyclic CMP <=> 3'-CMP. 2',3'-Cyclic CMP + H2O <=> 3'-CMP (R03929, EC 3.1.4.16). Catalysed by 2',3'-cyclic-nucleotide 2'-phosphodiesterase / 3'-nucleotidase: cpdB.
3'-CMP <=> Cytidine. 3'-CMP + H2O <=> Cytidine + Orthophosphate (R02370, EC 3.1.3.6). Catalysed by 2',3'-cyclic-nucleotide 2'-phosphodiesterase / 3'-nucleotidase: cpdB; 5'/3'-nucleotidase: surE.
3-Hydroxyisovaleryl-CoA <=> 3-Methylcrotonyl-CoA. 3-Hydroxyisovaleryl-CoA <=> 3-Methylcrotonyl-CoA + H2O (R04137, EC 4.2.1.17). Catalysed by 3-hydroxyacyl-CoA dehydrogenase / enoyl-CoA hydratase / 3-hydroxybutyryl-CoA epimerase: SSON_2397; 3-hydroxyacyl-CoA dehydrogenase / enoyl-CoA hydratase / 3-hydroxybutyryl-CoA epimerase / enoyl-CoA isomerase: fadB.
alpha-D-Galactosyl-(1->4)-beta-D-galactosyl-(1->4)-beta-D-glucosyl-(1<->1)-ceramide <=> Lactosylceramide. alpha-D-Galactosyl-(1->4)-beta-D-galactosyl-(1->4)-beta-D-glucosyl-(1<->1)-ceramide + H2O <=> D-Galactose + Lactosylceramide (R03618, EC 3.2.1.22). Catalysed by alpha-galactosidase: melA.
(2S,3S)-3-Hydroxy-2-methylbutanoyl-CoA <=> 2-Methylacetoacetyl-CoA. (2S,3S)-3-Hydroxy-2-methylbutanoyl-CoA + NAD+ <=> 2-Methylacetoacetyl-CoA + NADH + H+ (R04203, EC 1.1.1.35). Catalysed by 3-hydroxyacyl-CoA dehydrogenase / enoyl-CoA hydratase / 3-hydroxybutyryl-CoA epimerase: SSON_2397; 3-hydroxyacyl-CoA dehydrogenase / enoyl-CoA hydratase / 3-hydroxybutyryl-CoA epimerase / enoyl-CoA isomerase: fadB.
(2S,3S)-3-Hydroxy-2-methylbutanoyl-CoA <=> 2-Methylbut-2-enoyl-CoA. (2S,3S)-3-Hydroxy-2-methylbutanoyl-CoA <=> 2-Methylbut-2-enoyl-CoA + H2O (R04204, EC 4.2.1.17). Catalysed by 3-hydroxyacyl-CoA dehydrogenase / enoyl-CoA hydratase / 3-hydroxybutyryl-CoA epimerase: SSON_2397; 3-hydroxyacyl-CoA dehydrogenase / enoyl-CoA hydratase / 3-hydroxybutyryl-CoA epimerase / enoyl-CoA isomerase: fadB.
3-(3-Hydroxyphenyl)propanoic acid <=> 3-(2,3-Dihydroxyphenyl)propanoate. 3-(3-Hydroxyphenyl)propanoic acid + Oxygen + NADH + H+ <=> 3-(2,3-Dihydroxyphenyl)propanoate + H2O + NAD+ (R06786, EC 1.14.13.127). Catalysed by 3-(3-hydroxy-phenyl)propionate hydroxylase: mhpA.
Phenylpropanoate <=> cis-3-(Carboxy-ethyl)-3,5-cyclo-hexadiene-1,2-diol. Phenylpropanoate + Oxygen + NADH + H+ <=> cis-3-(Carboxy-ethyl)-3,5-cyclo-hexadiene-1,2-diol + NAD+ (R06782, EC 1.14.12.19). Catalysed by 3-phenylpropionate/trans-cinnamate dioxygenase ferredoxin reductase component: hcaD; 3-phenylpropionate/trans-cinnamate dioxygenase subunit alpha: hcaA1; 3-phenylpropionate/trans-cinnamate dioxygenase subunit beta: hcaA2; 3-phenylpropionate/trans-cinnamate dioxygenase ferredoxin component: hcaC.
cis-3-(Carboxy-ethyl)-3,5-cyclo-hexadiene-1,2-diol <=> 3-(2,3-Dihydroxyphenyl)propanoate. cis-3-(Carboxy-ethyl)-3,5-cyclo-hexadiene-1,2-diol + NAD+ <=> 3-(2,3-Dihydroxyphenyl)propanoate + NADH + H+ (R06784, EC 1.3.1.87). Catalysed by 2,3-dihydroxy-2,3-dihydrophenylpropionate dehydrogenase: hcaB.
L-Selenocysteine <=> L-Selenocystathionine. O-Phosphorylhomoserine + L-Selenocysteine <=> L-Selenocystathionine + Orthophosphate (R04944, EC 2.5.1.48). Catalysed by cystathionine gamma-synthase: metB.
L-Selenocystathionine <=> Selenohomocysteine. L-Selenocystathionine + H2O <=> Selenohomocysteine + Ammonia + Pyruvate (R04941, EC 4.4.1.13). Catalysed by cysteine-S-conjugate beta-lyase: metC; cysteine-S-conjugate beta-lyase: malY.
Selenohomocysteine <=> L-Selenomethionine. Selenohomocysteine + 5-Methyltetrahydropteroyltri-L-glutamate <=> L-Selenomethionine + Tetrahydropteroyltri-L-glutamate (R09365, EC 2.1.1.13, 2.1.1.14). Catalysed by 5-methyltetrahydrofolate--homocysteine methyltransferase: metH; 5-methyltetrahydropteroyltriglutamate--homocysteine methyltransferase: metE.
L-Selenomethionine <=> Selenomethionyl-tRNA(Met). ATP + L-Selenomethionine + tRNA(Met) <=> AMP + Diphosphate + Selenomethionyl-tRNA(Met) (R04773, EC 6.1.1.10). Catalysed by methionyl-tRNA synthetase: metG (SSON_2163).
L-Selenocysteine <=> L-Selenocystathionine. O-Succinyl-L-homoserine + L-Selenocysteine <=> L-Selenocystathionine + Succinate (R04946, EC 2.5.1.48). Catalysed by cystathionine gamma-synthase: metB.
D-Urobilinogen <=> Bilirubin beta-diglucuronide. Bilirubin beta-diglucuronide + 2 H2O + 3 Reduced acceptor <=> D-Urobilinogen + 2 D-Glucuronate + 3 Acceptor (R04979, EC 3.2.1.31). Catalysed by beta-glucuronidase: uidA.
2',3'-Cyclic GMP <=> Guanosine 3'-phosphate. 2',3'-Cyclic GMP + H2O <=> Guanosine 3'-phosphate (R05135, EC 3.1.4.16). Catalysed by 2',3'-cyclic-nucleotide 2'-phosphodiesterase / 3'-nucleotidase: cpdB.
Guanosine 3'-phosphate <=> Guanosine. Guanosine 3'-phosphate + H2O <=> Guanosine + Orthophosphate (R02148, EC 3.1.3.6). Catalysed by 2',3'-cyclic-nucleotide 2'-phosphodiesterase / 3'-nucleotidase: cpdB; 5'/3'-nucleotidase: surE.
trans-3-Chloroallyl aldehyde <=> trans-3-Chloro-2-propene-1-ol. trans-3-Chloro-2-propene-1-ol + NAD+ <=> trans-3-Chloroallyl aldehyde + NADH + H+ (R05233, EC 1.1.1.1). Catalysed by S-(hydroxymethyl)glutathione dehydrogenase / alcohol dehydrogenase: adhC; acetaldehyde dehydrogenase / alcohol dehydrogenase: adhE.
cis-3-Chloroallyl aldehyde <=> cis-3-Chloro-2-propene-1-ol. cis-3-Chloro-2-propene-1-ol + NAD+ <=> cis-3-Chloroallyl aldehyde + NADH + H+ (R05234, EC 1.1.1.1). Catalysed by S-(hydroxymethyl)glutathione dehydrogenase / alcohol dehydrogenase: adhC; acetaldehyde dehydrogenase / alcohol dehydrogenase: adhE.
cis-2-Chloro-4-carboxymethylenebut-2-en-1,4-olide <=> 2-Chloromaleylacetate. cis-2-Chloro-4-carboxymethylenebut-2-en-1,4-olide + H2O <=> 2-Chloromaleylacetate (R05511, EC 3.1.1.45). Catalysed by carboxymethylenebutenolidase: yghYX, ysgA.
D-Galactarate <=> 5-Dehydro-4-deoxy-D-glucarate. D-Galactarate <=> 5-Dehydro-4-deoxy-D-glucarate + H2O (R05608, EC 4.2.1.42). Catalysed by galactarate dehydratase: yhaG (SSON_3283).
Reduced riboflavin <=> Riboflavin. Reduced riboflavin + NADP+ <=> Riboflavin + NADPH + H+ (R05707, EC 1.5.1.41). Catalysed by NAD(P)H-flavin reductase: ubiB.
D-Sorbitol <=> Sorbitol 6-phosphate. Protein N(pi)-phospho-L-histidine + D-Sorbitol <=> Protein histidine + Sorbitol 6-phosphate (R05820, EC 2.7.1.198). Catalysed by glucitol/sorbitol PTS system EIIA component: srlB (SSON_2848); glucitol/sorbitol PTS system EIIB component: srlE (SSON_2847); glucitol/sorbitol PTS system EIIC component: srlA (SSON_2846).
Sorbitol 6-phosphate <=> Sorbose 1-phosphate. Sorbitol 6-phosphate + NADP+ <=> Sorbose 1-phosphate + NADPH + H+ (R03234, EC 1.1.1.-). Catalysed by L-sorbose 1-phosphate reductase: sorE (SSON_4193).
Sorbitol 6-phosphate <=> D-Fructose 6-phosphate. Sorbitol 6-phosphate + NAD+ <=> D-Fructose 6-phosphate + NADH + H+ (R07133, EC 1.1.1.140). Catalysed by sorbitol-6-phosphate 2-dehydrogenase: sorD (SSON_4198).
L-Allothreonine <=> Glycine. L-Allothreonine <=> Glycine + Acetaldehyde (R06171, EC 4.1.2.48). Catalysed by threonine aldolase: ybjU.
(R,R)-Tartaric acid <=> 2-Hydroxy-3-oxosuccinate. (R,R)-Tartaric acid + NAD+ <=> 2-Hydroxy-3-oxosuccinate + NADH + H+ (R06180, EC 1.1.1.93). Catalysed by tartrate dehydrogenase/decarboxylase / D-malate dehydrogenase: yeaU.
Quinate <=> 3-Dehydroquinate. Quinate + NADP+ <=> 3-Dehydroquinate + NADPH + H+ (R06846, EC 1.1.1.282). Catalysed by quinate/shikimate dehydrogenase: ydiB.
1-(1-Alkenyl)-sn-glycero-3-phosphoethanolamine <=> O-1-Alk-1-enyl-2-acyl-sn-glycero-3-phosphoethanolamine. O-1-Alk-1-enyl-2-acyl-sn-glycero-3-phosphoethanolamine + H2O <=> 1-(1-Alkenyl)-sn-glycero-3-phosphoethanolamine + Carboxylate (R07379, EC 3.1.1.4). Catalysed by phospholipase A1/A2: pldA.
(R)-Lipoate <=> Lipoyl-AMP. ATP + (R)-Lipoate <=> Diphosphate + Lipoyl-AMP (R07770, EC 6.3.1.20). Catalysed by lipoate---protein ligase: lplA.
4-Fluoromuconolactone <=> 2-Maleylacetate. 4-Fluoromuconolactone + H2O <=> 2-Maleylacetate + Hydrofluoric acid (R08121, EC 3.1.1.45). Catalysed by carboxymethylenebutenolidase: yghYX, ysgA.
FADH2 <=> FAD. FADH2 + NAD+ <=> FAD + NADH + H+ (R09748, EC 1.5.1.36). Catalysed by flavin reductase (NADH): hpaC.
Reduced riboflavin <=> Riboflavin. Reduced riboflavin + NAD+ <=> Riboflavin + NADH + H+ (R09750, EC 1.5.1.36, 1.5.1.41). Catalysed by flavin reductase (NADH): hpaC; NAD(P)H-flavin reductase: ubiB.
Linamarin <=> Acetone cyanohydrin. Linamarin + H2O <=> Acetone cyanohydrin + beta-D-Glucose (R10040, EC 3.2.1.21). Catalysed by beta-glucosidase: bglX.
Biotin sulfoxide <=> Biotin. Biotin sulfoxide + NADPH + H+ <=> Biotin + NADP+ + H2O (R10127, EC 1.-.-.-). Catalysed by biotin/methionine sulfoxide reductase: bisC (SSON_3839).
Propane-1,2-diol <=> Hydroxyacetone. Propane-1,2-diol + NAD+ <=> Hydroxyacetone + NADH + H+ (R10717, EC 1.1.1.6). Catalysed by glycerol dehydrogenase: gldA.
L-Allothreonine <=> L-2-Amino-3-oxobutanoic acid. L-Allothreonine + NADP+ <=> L-2-Amino-3-oxobutanoic acid + NADPH + H+ (R10851, EC 1.1.1.381). Catalysed by 3-hydroxy acid dehydrogenase / malonic semialdehyde reductase: ydfG.
(S)-2-Aminobutanoate <=> 2-Oxobutanoate. (S)-2-Aminobutanoate + 2-Oxoglutarate <=> 2-Oxobutanoate + L-Glutamate (R10991, EC 2.6.1.42). Catalysed by branched-chain amino acid aminotransferase: ilvE.
(S)-2-Aminobutanoate <=> gamma-L-Glutamyl-L-2-aminobutyrate. ATP + L-Glutamate + (S)-2-Aminobutanoate <=> ADP + Orthophosphate + gamma-L-Glutamyl-L-2-aminobutyrate (R10993, EC 6.3.2.2). Catalysed by glutamate---cysteine ligase: gshA.
gamma-L-Glutamyl-L-2-aminobutyrate <=> Ophthalmate. ATP + gamma-L-Glutamyl-L-2-aminobutyrate + Glycine <=> ADP + Orthophosphate + Ophthalmate (R10994, EC 6.3.2.3). Catalysed by glutathione synthase: gshB.
(R)-Lipoate <=> Enzyme N6-(lipoyl)lysine. ATP + (R)-Lipoate + [Lipoyl-carrier protein]-L-lysine <=> Protein N6-(lipoyl)lysine + AMP + Diphosphate (R11143, EC 6.3.1.20). Catalysed by lipoate---protein ligase: lplA.
H. pylori KDO2-lipid IVA <=> Stearoyl-KDO2-lipid IVA. Octadecanoyl-[acyl-carrier protein] + H. pylori KDO2-lipid IVA <=> Stearoyl-KDO2-lipid IVA + Acyl-carrier protein (R12193, EC 2.3.1.-). Catalysed by Kdo2-lipid IVA lauroyltransferase/acyltransferase: htrB.
Acyl-[acyl-carrier protein] <=> Acyl phosphate. Acyl-[acyl-carrier protein] + Orthophosphate <=> Acyl phosphate + Acyl-carrier protein (R12240, EC 2.3.1.274). Catalysed by phosphate acyltransferase: plsX (SSON_1110).
(R)-Lipoate <=> Lipoylprotein. ATP + (R)-Lipoate + Glycine cleavage system H <=> Lipoylprotein + AMP + Diphosphate (R12433, EC 6.3.1.20). Catalysed by lipoate---protein ligase: lplA.
Dihydrolipoate <=> Dihydrolipoyl-AMP. ATP + Dihydrolipoate <=> Dihydrolipoyl-AMP + Diphosphate (R12434). Catalysed by lipoate---protein ligase: lplA.
Daidzin <=> Daidzein. Daidzin + H2O <=> Daidzein + beta-D-Glucose (R13051, EC 3.2.1.21). Catalysed by beta-glucosidase: bglX.
Acyl-[acyl-carrier protein] + Malonyl-[acyl-carrier protein] <=> 3-Oxoacyl-[acyl-carrier protein] + CO2 + Acyl-carrier protein (R02768, EC 2.3.1.179, 2.3.1.41). Catalysed by 3-oxoacyl-[acyl-carrier-protein] synthase I: fabB; 3-oxoacyl-[acyl-carrier-protein] synthase II: fabF.

Other genes on the map
atpB (SSON_3881): membrane-bound ATP synthase F0 sector subunit a [K02108]
atpF (SSON_3883): membrane-bound ATP synthase, F0 sector, subunit b [K02109]
atpE (SSON_3882): membrane-bound ATP synthase, F0 sector, subunit c [K02110]
atpA (SSON_3885): membrane-bound ATP synthase, F1 sector, alpha-subunit [K02111; EC 7.1.2.2, 7.2.2.1]
atpD (SSON_3887): membrane-bound ATP synthase, F1 sector, beta subunit [K02112; EC 7.1.2.2, 7.2.2.1]
atpH (SSON_3884): membrane-bound ATP synthase, F1 sector, delta-subunit [K02113]
atpC (SSON_3888): membrane-bound ATP synthase, F1 sector, epsilon-subunit [K02114]
atpG (SSON_3886): membrane-bound ATP synthase, F1 sector, gamma-subunit [K02115]
cyoC (SSON_0413): cytochrome o ubiquinol oxidase subunit III [K02299]
cyoD (SSON_0412): cytochrome o ubiquinol oxidase subunit IV [K02300]
fucU (SSON_2961): protein of fucose operon [K02431; EC 5.1.3.29]
nagB (SSON_0632): glucosamine-6-phosphate deaminase [K02564; EC 3.5.99.6]
rfaC (SSON_3784): heptosyl transferase I [K02841; EC 2.4.99.23]
rfaF (SSON_3785): ADP-heptose--lps heptosyltransferase II [K02843; EC 2.4.99.24]
waaG (SSON_3776): LPS alpha1,3-glucosyltransferase [K02844; EC 2.4.1.-]
waaL (SSON_3783): lipid A-core, surface polymer ligase [K02847; EC 2.4.99.26]
wzy (SSON_P227): putative polysaccharide polymerase [K02847; EC 2.4.99.26]
waaP (SSON_3777): lipopolysaccharide core biosynthesis protein [K02848; EC 2.7.1.235]
waaQ (SSON_3775): lipopolysaccharide core biosynthesis protein [K02849; EC 2.4.99.25]
waaY (SSON_3780): lipopolysaccharide core biosynthesis [K02850; EC 2.7.1.-]
waaI (SSON_3778): UDP-D-galactose:(glucosyl)lipopolysaccharide-alpha-1,3-D-galactosyltransferase [K03275; EC 2.4.1.-]
waaJ (SSON_3779): lipopolysaccharide 1,2-glucosyltransferase [K03276; EC 2.4.1.-]
torC (SSON_1004): trimethylamine N-oxide reductase, cytochrome c-type subunit [K03532]
ftsI (SSON_0092): septum formation; penicillin-binding protein 3; peptidoglycan synthetase [K03587; EC 3.4.16.4]
mtgA (SSON_3356): putative peptidoglycan enzyme [K03814; EC 2.4.99.28]
ndh (SSON_1129): respiratory NADH dehydrogenase [K03885; EC 1.6.5.9]
mrcB (SSON_0161): peptidoglycan synthetase [K05365; EC 2.4.99.28, 3.4.16.4]
mrcA (SSON_3527): peptidoglycan synthetase; penicillin-binding protein 1A [K05366; EC 2.4.99.28, 3.4.16.4]
pbpC (SSON_2601): putative peptidoglycan enzyme [K05367; EC 2.4.99.28]
mrdA (SSON_0589): peptidoglycan synthetase [K05515; EC 3.4.16.4]
dacA (SSON_0586): D-alanyl-D-alanine carboxypeptidase fraction A [K07258; EC 3.4.16.4]
dacD (SSON_2080): penicillin binding protein 6b [K07258; EC 3.4.16.4]
dacB (SSON_3330): D-alanyl-D-alanine carboxypeptidase fraction B [K07259; EC 3.4.16.4, 3.4.21.-]
yecK (SSON_1245): putative cytochrome C-type protein [K07821]
SSON_2519: putative beta-lactamase [K21469; EC 3.4.16.4]
yccB (SSON_0986): Uncharacterized protein [K22501; EC 7.1.1.7]
yhbT (SSON_3303): conserved hypothetical protein [K24843]

Modules complete in this genome
Valine/isoleucine biosynthesis, pyruvate => valine / 2-oxobutanoate => isoleucine (M00019)
Serine biosynthesis, glycerate-3P => serine (M00020)
Cysteine biosynthesis, serine => cysteine (M00021)
Shikimate pathway, phosphoenolpyruvate + erythrose-4P => chorismate (M00022)
Tryptophan biosynthesis, chorismate => tryptophan (M00023)
Phenylalanine biosynthesis, chorismate => phenylpyruvate => phenylalanine (M00024)
Tyrosine biosynthesis, chorismate => HPP => tyrosine (M00025)
GABA (gamma-Aminobutyrate) shunt (M00027)
Riboflavin biosynthesis, plants and bacteria, GTP => riboflavin/FMN/FAD (M00125)
Tetrahydrofolate biosynthesis, GTP => THF (M00126)
Fumarate reductase, prokaryotes (M00150)
C10-C20 isoprenoid biosynthesis, bacteria (M00364)
Histidine biosynthesis, PRPP => histidine (M00026)
Ornithine biosynthesis, glutamate => ornithine (M00028)
Thiamine biosynthesis, prokaryotes, AIR (+ DXP/tyrosine) => TMP/TPP (M00127)
De novo purine biosynthesis, PRPP + glutamine => IMP (M00048)
Adenine ribonucleotide biosynthesis, IMP => ADP,ATP (M00049)
Guanine ribonucleotide biosynthesis, IMP => GDP,GTP (M00050)
De novo pyrimidine biosynthesis, glutamine (+ PRPP) => UMP (M00051)
Pyrimidine ribonucleotide biosynthesis, UMP => UDP/UTP,CDP/CTP (M00052)
Deoxyribonucleotide biosynthesis, ADP/GDP/CDP/UDP => dATP/dGTP/dCTP/dUTP (M00053)
beta-Oxidation, acyl-CoA synthesis (M00086)
Polyamine biosynthesis, arginine => agmatine => putrescine => spermidine (M00133)
GABA biosynthesis, prokaryotes, putrescine => GABA (M00136)
KDO2-lipid A biosynthesis, Raetz pathway, LpxL-LpxM type (M00060)
Glucuronate degradation, glucuronate => pyruvate + glyceraldehyde-3P (M00061)
CMP-KDO biosynthesis, ribulose-5P => CMP-KDO (M00063)
ADP-LDmanHep biosynthesis, sedoheptulose-7P => ADP-LDmanHep (M00064)
Cytochrome bd ubiquinol oxidase (M00153)
NADH:quinone oxidoreductase, prokaryotes (M00144)
Succinate dehydrogenase, prokaryotes (M00149)
Citrate cycle, first carbon oxidation, oxaloacetate => 2-oxoglutarate (M00010)
Citrate cycle, second carbon oxidation, 2-oxoglutarate => oxaloacetate (M00011)
Glyoxylate cycle (M00012)
Glycolysis, core module involving three-carbon compounds (M00002)
Gluconeogenesis, oxaloacetate => fructose-6P (M00003)
Pentose phosphate pathway (Pentose phosphate cycle) (M00004)
PRPP biosynthesis, ribose-5P => PRPP (M00005)
Pentose phosphate pathway, oxidative phase, glucose-6P => ribulose-5P (M00006)
Glycolysis (Embden-Meyerhof pathway), glucose => pyruvate (M00001)
Menaquinone biosynthesis, chorismate (+ polyprenyl-PP) => menaquinol (M00116)
Ubiquinone biosynthesis, prokaryotes, chorismate (+ polyprenyl-PP) => ubiquinol (M00117)
Glutathione biosynthesis, glutamate => glutathione (M00118)
Pantothenate biosynthesis, valine/L-aspartate => pantothenate (M00119)
Pentose phosphate pathway, non-oxidative phase, fructose-6P => ribose-5P (M00007)
Entner-Doudoroff pathway, glucose-6P => glyceraldehyde-3P + pyruvate (M00008)
Citrate cycle (TCA cycle, Krebs cycle) (M00009)
Proline biosynthesis, glutamate => proline (M00015)
Lysine biosynthesis, succinyl-DAP pathway, aspartate => lysine (M00016)
Methionine biosynthesis, aspartate => homoserine => methionine (M00017)
Threonine biosynthesis, aspartate => homoserine => threonine (M00018)
Coenzyme A biosynthesis, pantothenate => CoA (M00120)
Heme biosynthesis, plants and bacteria, glutamate => heme (M00121)
Biotin biosynthesis, pimeloyl-ACP/CoA => biotin (M00123)
Pyridoxal phosphate biosynthesis, erythrose-4P => pyridoxal-P (M00124)
C5 isoprenoid biosynthesis, non-mevalonate pathway (M00096)
Assimilatory sulfate reduction, sulfate => H2S (M00176)
Homoprotocatechuate degradation, homoprotocatechuate => 2-oxohept-3-enedioate (M00533)
UDP-Glc biosynthesis, Glc => UDP-Glc (M00549)
Glycine cleavage system (M00621)
Galactose degradation, Leloir pathway, galactose => alpha-D-glucose-1P (M00632)
Und-P-alpha-L-Ara4N biosynthesis, UDP-Glc => UDP-L-Ara4FN => Und-P-alpha-L-Ara4N (M00761)
Cytochrome o ubiquinol oxidase (M00417)
UDP-Gal biosynthesis, Gal => UDP-Gal (M00554)
Dissimilatory nitrate reduction, nitrate => ammonia (M00530)
Isoleucine biosynthesis, threonine => 2-oxobutanoate => isoleucine (M00570)
Pimeloyl-ACP biosynthesis, BioC-BioH pathway, malonyl-ACP => pimeloyl-ACP (M00572)
Galacturonate degradation, bacteria, galacturonate => pyruvate + glyceraldehyde-3P (M00631)
F-type ATPase, prokaryotes and chloroplasts (M00157)
Phosphate acetyltransferase-acetate kinase pathway, acetyl-CoA => acetate (M00579)
Leucine biosynthesis, 2-oxoisovalerate => 2-oxoisocaproate (M00432)
Fatty acid biosynthesis, initiation (M00082)
Fatty acid biosynthesis, elongation (M00083)
CAM (Crassulacean acid metabolism), dark (M00168)
Pyruvate oxidation, pyruvate => acetyl-CoA (M00307)
beta-Oxidation (M00087)
Phosphatidylethanolamine (PE) biosynthesis, PA => PS => PE (M00093)
Arginine biosynthesis, ornithine => arginine (M00844)
Siroheme biosynthesis, glutamyl-tRNA => siroheme (M00846)
Glycogen degradation, glycogen => glucose-6P (M00855)
Glycogen biosynthesis, glucose-1P => glycogen/starch (M00854)
Lipoic acid biosynthesis, plants and bacteria, octanoyl-ACP => dihydrolipoyl-E2/H (M00881)
Molybdenum cofactor biosynthesis, GTP => molybdenum cofactor (M00880)
Pyrimidine deoxyribonucleotide biosynthesis, UDP => dTTP (M00938)
Proline degradation, proline => glutamate (M00970)
Lysine degradation, bacteria, L-lysine => succinate (M00956)
UDP-GlcNAc biosynthesis, prokaryotes, Fru-6P => UDP-GlcNAc (M00909)
Adenine ribonucleotide degradation, AMP => Urate (M00958)
Aerobactin biosynthesis, lysine => aerobactin (M00918)
Thiamine salvage pathway, HMP/HET => TMP (M00899)
Ubiquinone biosynthesis, O2-independent, prokaryotes, chorismate (+ polyprenyl-PP) => ubiquinol (M00989)
UDP-MurNAc biosynthesis, Fru-6P => UDP-MurNAc (M00995)
GDP-L-Fuc biosynthesis, GDP-Man => GDP-L-Fuc (M01016)
UDP-D-FucNAc4N biosynthesis, UDP-GlcNAc => UDP-D-FucNAc4N (M01037)
UDP-GalNAcA biosynthesis, UDP-GlcNAc => UDP-GalNAcA (M01036)
PreQ1 biosynthesis, GTP => 7-Aminomethyl-7-deazaguanine (M00988)
UDP-ManNAcA biosynthesis, UDP-GlcNAc => UDP-ManNAcA (M01014)
dTDP-D-Fuc4NAc biosynthesis, Glc-1P => dTDP-D-Fuc4NAc (M01025)
GDP-Man biosynthesis, Fru-6P => GDP-Man (M01000)
